One subsystem of Lactobacillus acetotolerans strain UBA4829 (Tjmoutinho/Lactobacillus), a genome-scale metabolic model of Lactobacillus acetotolerans: 5 reactions and 5 genes.
The model file names no subsystems; reactions are grouped by the subsystem or pathway that their identifiers have in BiGG, VMH, KEGG or MetaCyc, so a group may be only a fragment of its pathway.

- ATP + D-Ribulose <=> ADP + H+ + D-Ribulose5-phosphate in the cytosol. ATP:D-ribulose 5-phosphotransferase (EC 2.7.1.16, 2.7.1.47), encoded by 1600_._19_._peg_._260.
- Xylose <=> D-Lyxulose in the cytosol. D-xylose aldose-ketose-isomerase (EC 5.3.1.5), encoded by 1600_._19_._peg_._62.
- H2O + Digalacturonate <=> 2 D-Galacturonate in the cytosol. rxn05122 (EC 3.2.1.67), encoded by 1600_._19_._peg_._954.
- NADP + L-Lyxitol <=> NADPH + H+ + L-Arabinose in the cytosol. L-Arabitol:NADP+ 1-oxidoreductase (EC 1.1.1.21), encoded by 1600_._19_._peg_._1215.
- L-Arabinose <=> L-Ribulose in the cytosol. L-Arabinose aldose-ketose-isomerase (EC 5.3.1.4), encoded by 1600_._19_._peg_._990.

Subsystem: Pentose and glucuronate interconversions